SRR9206259.asm1 (Gibbons-Lab/2021_microbiome_course_data), a genome-scale metabolic model of an organism or community that the file does not name: subsystems with one or two reactions
The model file names no subsystems; reactions are grouped by the subsystem or pathway that their identifiers have in BiGG, VMH, KEGG or MetaCyc, so a group may be only a fragment of its pathway.

1. 1,3-propanediol dehydrogenase
   H+ + L-Lactaldehyde + NADPH <-> 1,3-Propanediol + NADP+  (cytosol)
   Genes: k141_48_113
2. Manose epimerase
   D-Mannose <-> D-Glucose  (cytosol)
Subsystem: Alternate Carbon

1. 2-dehydropantoate formaldehyde-lyase (3-methyl-2-oxobutanoate-forming), EC 2.1.2.11, 4.1.2.12
   2-Dehydropantoate <-> 3-Methyl-2-oxobutanoate + Formaldehyde  (cytosol)
   Genes: k141_27_17
2. Pantoate---beta-alanine ligase, EC 6.3.2.1
   Beta-Alanine + ATP + (R)-Pantoate -> AMP + H+ + (R)-Pantothenate + Diphosphate  (cytosol)
   Genes: k141_48_72
Subsystem: Pantothenate and CoA biosynthesis

1. 4-Aminobutyraldehyde:NAD+ oxidoreductase, EC 1.2.1.3
   4-Aminobutanal + H2O + NADP+ <-> 4-Aminobutanoate + 2 H+ + NADPH  (cytosol)
Subsystem: Urea cycle and metabolism of amino groups

1. 4 Aminobenzoate mitochondrial transport via diffusion
   4-Aminobenzoate [cytosol] <-> 4-Aminobenzoate [extracellular space]
2. IBTOLt
   Isobutanol [cytosol] -> Isobutanol [extracellular space]
Subsystem: Transport of unknown mechanism

1. Acetoacetyl CoA reductase, EC 1.1.1.36
   Acetoacetyl-CoA + H+ + NADPH <-> (R)-3-Hydroxybutyryl-CoA + NADP+  (cytosol)
   Genes: k141_36_45
Subsystem: PHB byosynthesis

1. Phosphoacetylglucosamine mutase, EC 5.4.2.3
   N-Acetyl-D-glucosamine 6-phosphate <-> N-Acetyl-D-glucosamine 1-phosphate  (cytosol)
Subsystem: Aminosugars metabolism

1. Acetoin dehydrogenase
   R Acetoin + CoA + NAD+ -> Acetaldehyde + Acetyl-CoA + H+ + NADH  (cytosol)
   Genes: k141_59_171
Subsystem: Alternate Carbon, Butanediol Metabolism

1. O-aceytlhomoserine thiol lyase
   O Acetyl L homoserine + Hydrogen sulfide -> Acetate + L-Homocysteine + H+  (cytosol)
   Genes: k141_59_125
Subsystem: Amino acid metabolism: Cysteine and Methionine metabolism

1. Phosphoribosylaminoimidazole carboxylase, EC 4.1.1.21
   5-amino-1-(5-phospho-D-ribosyl)imidazole + CO2 <-> 5-amino-1-(5-phospho-D-ribosyl)imidazole-4-carboxylate + H+  (cytosol)
   Genes: k141_25_13 or k141_25_14 or (k141_25_13 and k141_25_14)
Subsystem: IMP Biosynthesis

1. Alcohol dehydrogenase  glycerol  NADP, EC 1.1.1.2, 1.1.1.21, 1.1.1.372, 1.1.1.72
   D-Glyceraldehyde + H+ + NADPH <-> Glycerol + NADP+  (cytosol)
   Genes: k141_0_54 or k141_19_27 or k141_40_95
Subsystem: Glycerolipid metabolism

1. S-adenosylmethione:2-demthylmenaquinone methyltransferase (menaquinone 8)
   2-Demethylmenaquinone 8 + S-Adenosyl-L-methionine + H+ -> S-Adenosyl-L-homocysteine + Menaquinol 8  (cytosol)
   Genes: k141_77_100
Subsystem: Ubiquinone Biosynthesis

1. Nalpha-(beta-alanyl)-L-histidine hydrolase IR
   L-Carnosine + H2O -> Beta-Alanine + L-Histidine  (cytosol)
   Genes: k141_26_8 or k141_50_13 or k141_59_20
2. B alanine pyruvate aminotransferase, EC 2.6.1.18
   Beta-Alanine + Pyruvate <-> L-Alanine + Malonate semialdehyde  (cytosol)
Subsystem: beta-Alanine metabolism

1. ATP:pantetheine-4'-phosphate adenylyltransferase, EC 2.7.7.3
   ATP + H+ + Pantetheine 4'-phosphate -> Dephospho-CoA + Diphosphate  (cytosol)
   Genes: k141_74_133
Subsystem: Cofactor and Prosthetic Group Biosynthesis, Pantothenate and CoA Biosynthesis

1. Adenosine 5'-phosphosulfate reductase;, EC 1.8.4.10
   Adenosine 5'-phosphosulfate + Reduced thioredoxin -> AMP + 2 H+ + Sulfite + Oxidized thioredoxin  (cytosol)
   Genes: k141_59_36
Subsystem: Sulfur metabolism

1. Arginase, EC 3.5.3.1
   L-Arginine + H2O -> Ornithine + Urea  (cytosol)
   Genes: k141_0_148
Subsystem: Urea cycle/amino group metabolism

1. L-aspartate oxidase, EC 1.4.1.21
   L-Aspartate + NAD+ -> 2 H+ + Iminoaspartate + NADH  (cytosol)
   Genes: k141_64_375
2. L-aspartate oxidase, EC 1.4.1.21
   L-Aspartate + NADP+ -> 2 H+ + Iminoaspartate + NADPH  (cytosol)
   Genes: k141_64_375
Subsystem: Nicotinate and nicotinamide metabolism

1. Beta glucosidase  periplasmic
   Cellobiose + H2O -> 2 D-Glucose  (periplasm)
   Genes: k141_64_255
Subsystem: Cell Envelope Biosynthesis, Cellulose Metabolism

1. Catalase, EC 1.11.1.21, 1.11.1.6
   2 Hydrogen peroxide -> 2 H2O + O2  (cytosol)
   Genes: k141_50_23 or k141_77_111
2. Superoxide dismutase, EC 1.15.1.1
   2 H+ + 2 Superoxide anion -> Hydrogen peroxide + O2  (cytosol)
   Genes: k141_7_30
Subsystem: ROS Detoxification

1. Choline dehydrogenase, EC 1.1.1.1
   Choline + NAD+ -> Betaine aldehyde + H+ + NADH  (cytosol)
   Genes: k141_0_54 or k141_19_27
Subsystem: Other Amino Acid Metabolism

1. Choline dehydrogenase  FAD dependent, EC 1.1.99.1
   Choline + FAD -> Betaine aldehyde + FADH2  (cytosol)
   Genes: k141_19_27
Subsystem: Other function

1. Menaquinol oxidase  71 protons
   2 H+ [cytosol] + Menaquinol 7 [cytosol] + 0.5 O2 [cytosol] -> H2O [cytosol] + 2 H+ [extracellular space] + Menaquinone 7 [cytosol]
   Genes: k141_0_112 or (k141_0_112 and k141_0_113)
Subsystem: Membrane bioenergetics

1. Menaquinone:FAD oxidoreductase
   FADH2 + Menaquinone 8 -> FAD + Menaquinol 8  (cytosol)
   Genes: k141_54_50 or (k141_54_50 and k141_54_51)
2. Hydrogenase (menaquinone8: 2 protons)
   Hydrogen [cytosol] + 2 H+ [cytosol] + Menaquinone 8 [cytosol] -> 2 H+ [extracellular space] + Menaquinol 8 [cytosol]
   Genes: k141_29_55
Subsystem: Energy Metabolism

1. Farnesyltranstransferase, EC 2.5.1.29
   Farnesyl diphosphate + Isopentenyl diphosphate -> Geranylgeranyl diphosphate + Diphosphate  (cytosol)
   Genes: k141_46_46 or k141_56_9 or k141_64_117
Subsystem: Cholesterol metabolism

1. Glucan hydrolysis by beta-1,4- and beta-1,3 glucosidase
   Beta-1,3/1,4-glucan (Barley, n=4, Glc beta1->3,4 Glc) + 3 H2O -> 4 D-Glucose  (cytosol)
   Genes: k141_61_68 or k141_64_255
2. Glucan hydrolysis by beta-1,4- and beta-1,3 glucosidase
   Beta-1,3/1,4-glucan (Barley, n=6, Glc beta1->3,4 Glc) + 5 H2O -> 6 D-Glucose  (cytosol)
   Genes: k141_61_68 or k141_64_255
Subsystem: Glucan Metabolism

1. 4-aminobutyrate/glutamate antiport
   4-Aminobutanoate [cytosol] + L-Glutamate [extracellular space] <-> 4-Aminobutanoate [extracellular space] + L-Glutamate [cytosol]
   Genes: k141_13_22
Subsystem: Putative Transporters

1. Glycolate dehydrogenase (NAD), EC 1.1.1.26, 1.1.1.29, 1.1.1.79
   Glyoxylate + H+ + NADH -> Glycolate + NAD+  (cytosol)
   Genes: k141_51_55
Subsystem: Glyoxylate Metabolism

1. Gylcine dehydrogenase (deamidating)
   Glyoxylate + H+ + NADH + Ammonium -> Glycine + H2O + NAD+  (cytosol)
   Genes: k141_26_4
Subsystem: Photorespiration/Glyoxylate Degredation

1. Glutathione peridoxase, EC 1.11.1.9
   2 Reduced glutathione + Hydrogen peroxide -> Oxidized glutathione + 2 H2O  (cytosol)
   Genes: k141_59_152 or k141_64_121
Subsystem: Glutathione metabolism

1. Trans-hexaprenyltranstransferase, EC 2.5.1.-
   All trans Hexaprenyl diphosphate + Isopentenyl diphosphate -> All-trans-Heptaprenyl diphosphate + Diphosphate  (cytosol)
   Genes: k141_56_9
Subsystem: Teichoic acid biosynthesis

1. 3-Mercaptopyruvate:Cyanide Sulfurtransferase
   Mercaptopyruvate + Sulfite -> Pyruvate + Thiosulfate  (cytosol)
Subsystem: Sulfite metabolism

1. Isocitrate dehydrogenase (NAD), EC 1.1.1.286, 1.1.1.41
   Isocitrate + NAD+ <-> 2-Oxoglutarate + CO2 + NADH  (cytosol)
   Genes: k141_41_28
Subsystem: Citrate cycle (TCA cycle)

1. B-ketoacyl synthetase (palmitate, n-C16:0), EC 2.3.1.41, 2.3.1.85
   Acetyl-CoA + 20 H+ + 7 Malonyl CoA + 14 NADPH -> 7 CO2 + 8 CoA + 6 H2O + Hexadecanoate (n-C16:0) + 14 NADP+  (cytosol)
   Genes: (k141_13_33 and k141_18_8) or (k141_18_8 and k141_36_45 and k141_48_2) or (k141_13_33 and k141_18_8 and k141_36_45 and k141_48_2 and k141_77_98)
Subsystem: Fatty acid elongation

1. Laminaribiase
   H2O + Laminaribiose -> 2 D-Glucose  (cytosol)
   Genes: k141_61_68 or k141_64_255
Subsystem: Laminarine Metabolism

1. Lysine racemase, EC 5.1.1.5, 5.1.1.9
   L-Lysine <-> D-Lysine  (cytosol)
   Genes: k141_61_40
Subsystem: Lysine metabolism

1. Mannase
   H2O + Mannotriose (beta-1,4) -> D-Mannose + Mannobiose (beta-1,4)  (cytosol)
   Genes: k141_55_17
2. Mannase
   H2O + Mannobiose (beta-1,4) -> 2 D-Mannose  (cytosol)
   Genes: k141_55_17
Subsystem: Mannan Metabolism

1. 2-C-methyl-D-erythritol 4-phosphate cytidylyltransferase
   2-C-methyl-D-erythritol 4-phosphate + CTP + H+ -> 4-(cytidine 5'-diphospho)-2-C-methyl-D-erythritol + Diphosphate  (cytosol)
   Genes: k141_48_65
Subsystem: Cofactor and Prosthetic Group Biosynthesis, Terpenoid backbone biosynthesis

1. Myo Inositol 1 phosphate synthase, EC 5.5.1.4
   D-Glucose 6-phosphate -> 1D-myo-Inositol 1-phosphate  (cytosol)
Subsystem: Inositol phosphate metabolism

1. 5, 10 methylenetetrahydrofolate reductase NADPH, EC 1.5.1.20
   2 H+ + 5,10-Methylenetetrahydrofolate + NADPH -> 5-Methyltetrahydrofolate + NADP+  (cytosol)
   Genes: k141_74_46 or k141_74_47
Subsystem: Cofactor biosynthesis: Folate biosynthesis

1. Ammomnium proton dissociation
   H+ + Ammonia <-> Ammonium  (cytosol)
   Genes: none (spontaneous)
Subsystem: Other

1. Nitrate transport, extracellular
   Nitrate [extracellular space] <-> Nitrate [cytosol]
Subsystem: NO3 transport

1. Nucleoside-triphosphatase (ATP), EC 3.6.1.15, 3.6.1.3, 3.6.1.5, 3.6.1.8, 3.6.3.1, 3.6.3.10, 3.6.3.11, 3.6.3.12, 3.6.3.14, 3.6.3.15, 3.6.3.16, 3.6.3.17, 3.6.3.18, 3.6.3.19, 3.6.3.2, 3.6.3.20, 3.6.3.21, 3.6.3.22, 3.6.3.23, 3.6.3.24, 3.6.3.25, 3.6.3.26, 3.6.3.27, 3.6.3.28, 3.6.3.29, 3.6.3.3, 3.6.3.30, 3.6.3.31, 3.6.3.32, 3.6.3.33, 3.6.3.34, 3.6.3.35, 3.6.3.36, 3.6.3.37, 3.6.3.38, 3.6.3.39, 3.6.3.4, 3.6.3.40, 3.6.3.41, 3.6.3.42, 3.6.3.43, 3.6.3.44, 3.6.3.46, 3.6.3.47, 3.6.3.48, 3.6.3.49, 3.6.3.5, 3.6.3.50, 3.6.3.51, 3.6.3.52, 3.6.3.53, 3.6.3.54, 3.6.3.6, 3.6.3.7, 3.6.3.8, 3.6.3.9, 3.6.4.1, 3.6.4.10, 3.6.4.11, 3.6.4.12, 3.6.4.13, 3.6.4.2, 3.6.4.3, 3.6.4.4, 3.6.4.5, 3.6.4.6, 3.6.4.7, 3.6.4.8, 3.6.4.9
   ATP + H2O -> ADP + H+ + Phosphate  (cytosol)
   Genes: k141_54_104 or k141_64_132
2. ATP maintenance requirement, EC 3.6.1.15, 3.6.1.3, 3.6.1.5
   ATP + H2O -> ADP + H+ + Phosphate  (cytosol)
Subsystem: Biomass and maintenance functions

1. NTRARz
   Nitrate + Reduced thioredoxin -> H2O + Nitrite + Oxidized thioredoxin  (cytosol)
   Genes: k141_64_121
Subsystem: Nitrite metabolism

1. R05611
   All-trans-Heptaprenyl diphosphate + Isopentenyl diphosphate -> All-trans-Octaprenyl diphosphate + Diphosphate  (cytosol)
Subsystem: Ubiquinone and other terpenoid-quinone biosynthesis

1. P52O
   2-Oxoglutarate + Pyridoxamine 5'-phosphate -> D-Glutamate + Pyridoxal 5'-phosphate  (cytosol)
Subsystem: Vitamin B6 metabolism

1. Pyruvate dehydrogenase (lipoamide), EC 1.2.4.1
   H+ + Lipoamide + Pyruvate -> S-Acetyldihydrolipoamide + CO2  (cytosol)
   Genes: k141_59_171
2. Pyruvate dehydrogenase (dihydrolipoamide) reversible, EC 2.3.1.12, 2.3.1.168
   S-Acetyldihydrolipoamide + CoA <-> Acetyl-CoA + Dihydrolipoamide  (cytosol)
Subsystem: Gluconeogenesis

1. Phenethylamine pqq  oxidoreductase  deaminating
   H2O + Phenethylamine + Pyrroloquinoline-quinone -> Ammonium + Phenylacetaldehyde + Reduced pyrroloquinoline-quinone  (periplasm)
Subsystem: Aromatic Compounds Degradation, Phenylacetyl CoA Catabolom

1. Phosphopantothenate-cysteine ligase, EC 6.3.2.5
   D-4'-Phosphopantothenate + CTP + L-Cysteine -> N-((R)-4-Phosphopantothenoyl)-L-cysteine + CDP + H+ + Phosphate  (cytosol)
   Genes: k141_64_393
Subsystem: Vitamins and Cofactor Biosynthesis

1. 4'-Phosphopantothenate:L-cysteine ligase, EC 6.3.2.5
   D-4'-Phosphopantothenate + ATP + L-Cysteine -> N-((R)-4-Phosphopantothenoyl)-L-cysteine + AMP + H+ + Diphosphate  (cytosol)
   Genes: k141_64_393
Subsystem: CoA Biosynthesis

1. Pseudouridylate synthase
   Alpha-D-Ribose 5-phosphate + Uracil -> H2O + Pseudouridine 5 phosphate  (cytosol)
   Genes: k141_64_16
Subsystem: Translation

1. D-sorbitol transport via PEP:Pyr PTS
   Phosphoenolpyruvate [cytosol] + D-Sorbitol [extracellular space] -> Pyruvate [cytosol] + D-Sorbitol 6-phosphate [cytosol]
   Genes: k141_36_50
Subsystem: PEP-dependent transporter

1. Sucrose phosphate synthase, EC 2.4.1.14
   D-Fructose 6-phosphate + UDPglucose -> H+ + Sucrose 6-phosphate + UDP  (cytosol)
   Genes: k141_64_149
Subsystem: Glycogen and sucrose metabolism

1. Thiamine diphosphokinase, EC 2.7.6.2
   ATP + Thiamin -> AMP + H+ + Thiamine diphosphate  (cytosol)
Subsystem: Thiamine metabolism

1. Tryptophan transaminase, EC 2.6.1.27
   2-Oxoglutarate + L-Tryptophan <-> L-Glutamate + Indolepyruvate  (cytosol)
   Genes: k141_0_124 or k141_51_30
Subsystem: Tryptophan metabolism

1. UDP-N-acetyl-D-glucosamine 2-epimerase (Hydrolysis), EC 3.2.1.183, 5.1.3.14, 5.1.3.7
   H2O + UDP-N-acetyl-D-glucosamine <-> N-Acetyl-D-mannosamine + H+ + UDP  (cytosol)
   Genes: k141_64_51 or k141_77_31
2. UDP-N-acetylglucosamine 4-epimerase, EC 5.1.3.2, 5.1.3.7
   UDP-N-acetyl-D-glucosamine <-> UDP-N-acetyl-D-galactosamine  (cytosol)
   Genes: k141_40_122 or k141_64_51
Subsystem: Aminosugar metabolism

1. UDP-N-acetylglucosamine-N-acetylmuramyl-(pentapeptide)pyrophosphoryl-undecaprenol N-acetylglucosamine transferase, EC 2.4.1.227
   Undecaprenyl-diphospho-N-acetylmuramoyl-L-alanyl-gamma-D-glutamyl-L-lysyl-D-alanyl-D-alanine + UDP-N-acetyl-D-glucosamine -> H+ + Undecaprenyl-diphospho-N-acetylmuramoyl-(N-acetylglucosamine)-L-alanyl-gamma-D-glutamyl-L-lysyl-D-alanyl-D-alanine + UDP  (cytosol)
   Genes: k141_56_28
Subsystem: Peptidoglycan Metabolism